One subsystem of Gut microbiome atlas model msp_0610, a genome-scale metabolic model of Fusobacterium nucleatum subsp. animalis (metagenomic species pangenome msp_0610): 11 reactions.
The model file names no subsystems; reactions are grouped by the subsystem or pathway that their identifiers have in BiGG, VMH, KEGG or MetaCyc, so a group may be only a fragment of its pathway.

reaction | equation | compartment | EC | gene rule | PMID
rxn00735 | NADH + CO2 + 2-Oxobutyrate <=> NAD + D-erythro-3-Methylmalate | cytosol | 1.1.1.85 | - | -
rxn02751 | H2O + Citraconate <=> D-erythro-3-Methylmalate | cytosol | - | - | -
3-Carboxy-3-hydroxy-4-methylpentanoate 3-methyl-2-oxobutanoate-lyase | H2O + Acetyl-CoA + 3-Methyl-2-oxobutanoate => CoA + H+ + 2-Isopropylmalate | cytosol | 2.3.3.13, 4.1.3.12 | - | -
2-Isopropylmalate hydro-lyase | 2-Isopropylmalate <=> H2O + 2-Isopropylmaleate | cytosol | 4.2.1.33 | - | -
3-Isopropylmalate hydro-lyase | 3-Isopropylmalate <=> H2O + 2-Isopropylmaleate | cytosol | 4.2.1.33 | - | -
(R)-2-Methylmalate hydro-lyase | D-Citramalate <=> H2O + Citraconate | cytosol | 4.2.1.35 | - | -
3-Isopropylmalate:NAD+ oxidoreductase | NAD + 3-Isopropylmalate <=> NADH + H+ + 2-isopropyl-3-oxosuccinate | cytosol | 1.1.1.85 | - | -
(R)-2,3-Dihydroxy-3-methylbutanoate:NADP+ oxidoreductase | NADPH + H+ + 2-Oxo-3-hydroxyisovalerate => NADP + 2,3-Dihydroxy-isovalerate | cytosol | 1.1.1.86 | - | -
2-aceto-2-hydroxybutanoate synthase | Pyruvate + H+ + 2-Oxobutyrate => CO2 + 2-Aceto-2-hydroxybutanoate | cytosol | 4.1.3.18 | - | -
(S)-2-Aceto-2-hydroxybutanoate:NADP+ oxidoreductase (isomerizing) | 2-Aceto-2-hydroxybutanoate <=> (R)-3-Hydroxy-3-methyl-2-oxopentanoate | cytosol | 1.1.1.86, 5.4.99.3 | - | -
(R)-2,3-Dihydroxy-3-methylpentanoate:NADP+ oxidoreductase | NADPH + H+ + (R)-3-Hydroxy-3-methyl-2-oxopentanoate => NADP + 2,3-Dihydroxy-3-methylvalerate | cytosol | 1.1.1.86 | - | -

Subsystem: Valine, leucine and isoleucine biosynthesis